Path2Models BMID000000140483: Polyketide sugar unit biosynthesis
Organism: Yersinia pseudotuberculosis serotype IB (strain PB1/+)
2 reactions and 4 genes.
The model assigns no subsystems; reactions are grouped by the KEGG pathway of their KEGG reaction, so a group may be only a fragment of its pathway. Arrows are two-way because the pipeline did not curate directions.

reaction | equation | compartment | EC | gene rule | PMID
MNXR5009_i: dTDPglucose 4,6-hydro-lyase | H2O + dTDP-4-dehydro-6-deoxy-alpha-D-glucose <-> dTDP-alpha-D-glucose | intracellular | 4.2.1.46 | YPTS_0184 or MetaCyc_GHIH_274_MONOMER | -
MNXR31449_i: dTTP:alpha-D-glucose-1-phosphate thymidylyltransferase | H(+) + diphosphate(3-) + dTDP-alpha-D-glucose <-> H(+) + dTTP(3-) + alpha-D-glucose 1-phosphate(2-) | intracellular | 2.7.7.24, 2.7.7.33 | YPTS_0185 or MetaCyc_GHIH_275_MONOMER | -

Genes: YPTS_0184, MetaCyc_GHIH_274_MONOMER, YPTS_0185, MetaCyc_GHIH_275_MONOMER